Reactions with no subsystem in Salmonella enterica subsp. enterica serovar Typhi str. CT18 (part 2 of 2)
Subsystem of KBase model GCF_000195995.1, a genome-scale metabolic model of Salmonella enterica subsp. enterica serovar Typhi str. CT18. It holds 221 reactions and 186 genes.

106. 6-methyl-3-oxo-octanoyl-ACP:NADP+ oxidoreductase (rxn05364_c0), EC 1.1.1.0
   NADPH + H+ + 6-methyl-3-oxo-octanoyl-ACP <-> NADP + 6-methyl-3-hydroxy-octanoyl-ACP  (cytosol)
   Genes: STY1234

107. 6-methyl-3-hydroxy-octanoyl-ACP hydro-lyase (rxn05365_c0), EC 4.2.1.0
   6-methyl-3-hydroxy-octanoyl-ACP -> H2O + 6-methyl-trans-oct-2-enoyl-ACP  (cytosol)

108. 6-methyl-trans-oct-2-enoyl-ACP:NAD+ oxidoreductase (A-specific) (rxn05434_c0), EC 1.3.1.0
   NADH + H+ + 6-methyl-trans-oct-2-enoyl-ACP -> NAD + 6-methyl-octanoyl-ACP  (cytosol)
   Genes: STY1352

109. 6-methyl-octanoyl-ACP:malonyl-[acyl-carrier-protein] C-acyltransferase (decarboxylating) (rxn05367_c0), EC 2.3.1.0
   Malonyl-acyl-carrierprotein- + 6-methyl-octanoyl-ACP -> CO2 + ACP + 8-methyl-3-oxo-decanoyl-ACP  (cytosol)
   Genes: STY1236 and STY1232

110. 8-methyl-3-oxo-decanoyl-ACP:NADP+ oxidoreductase (rxn05368_c0), EC 1.1.1.0
   NADPH + H+ + 8-methyl-3-oxo-decanoyl-ACP <-> NADP + 8-methyl-3-hydroxy-decanoyl-ACP  (cytosol)
   Genes: STY1234

111. 8-methyl-3-hydroxy-decanoyl-ACP hydro-lyase (rxn05369_c0), EC 4.2.1.0
   8-methyl-3-hydroxy-decanoyl-ACP -> H2O + 8-methyl-trans-dec-2-enoyl-ACP  (cytosol)

112. 8-methyl-trans-dec-2-enoyl-ACP:NAD+ oxidoreductase (A-specific) (rxn05435_c0), EC 1.3.1.0
   NADH + H+ + 8-methyl-trans-dec-2-enoyl-ACP -> NAD + 8-methyl-decanoyl-ACP  (cytosol)
   Genes: STY1352

113. 8-methyl-decanoyl-ACP:malonyl-[acyl-carrier-protein] C-acyltransferase (decarboxylating) (rxn05371_c0), EC 2.3.1.0
   Malonyl-acyl-carrierprotein- + 8-methyl-decanoyl-ACP -> CO2 + ACP + 10-methyl-3-oxo-dodecanoyl-ACP  (cytosol)
   Genes: STY1236 and STY1232

114. 10-methyl-3-oxo-dodecanoyl-ACP:NADP+ oxidoreductase (rxn05372_c0), EC 1.1.1.0
   NADPH + H+ + 10-methyl-3-oxo-dodecanoyl-ACP <-> NADP + 10-methyl-3-hydroxy-dodecanoyl-ACP  (cytosol)
   Genes: STY1234

115. 10-methyl-3-hydroxy-dodecanoyl-ACP hydro-lyase (rxn05373_c0), EC 4.2.1.0
   10-methyl-3-hydroxy-dodecanoyl-ACP -> H2O + 10-methyl-trans-dodec-2-enoyl-ACP  (cytosol)

116. 10-methyl-trans-dodec-2-enoyl-ACP:NAD+ oxidoreductase (A-specific) (rxn05436_c0), EC 1.3.1.0
   NADH + H+ + 10-methyl-trans-dodec-2-enoyl-ACP -> NAD + 10-methyl-dodecanoyl-ACP  (cytosol)
   Genes: STY1352

117. 10-methyl-dodecanoyl-ACP:malonyl-[acyl-carrier-protein] C-acyltransferase (decarboxylating) (rxn05375_c0), EC 2.3.1.0
   Malonyl-acyl-carrierprotein- + 10-methyl-dodecanoyl-ACP -> CO2 + ACP + 12-methyl-3-oxo-tetra-decanoyl-ACP  (cytosol)
   Genes: STY1236 and STY1232

118. 12-methyl-3-oxo-tetra-decanoyl-ACP:NADP+ oxidoreductase (rxn05376_c0), EC 1.1.1.0
   NADPH + H+ + 12-methyl-3-oxo-tetra-decanoyl-ACP <-> NADP + 12-methyl-3-hydroxy-tetra-decanoyl-ACP  (cytosol)
   Genes: STY1234

119. 12-methyl-3-hydroxy-tetra-decanoyl-ACP hydro-lyase (rxn05377_c0), EC 4.2.1.0
   12-methyl-3-hydroxy-tetra-decanoyl-ACP -> H2O + 12-methyl-trans-tetra-dec-2-enoyl-ACP  (cytosol)

120. 12-methyl-trans-tetra-dec-2-enoyl-ACP:NAD+ oxidoreductase (A-specific) (rxn05437_c0), EC 1.3.1.0
   NADH + H+ + 12-methyl-trans-tetra-dec-2-enoyl-ACP -> NAD + 12-methyl-tetra-decanoyl-ACP  (cytosol)
   Genes: STY1352

121. 12-methyl-tetra-decanoyl-ACP:malonyl-[acyl-carrier-protein] C-acyltransferase (decarboxylating) (rxn05379_c0), EC 2.3.1.0
   Malonyl-acyl-carrierprotein- + 12-methyl-tetra-decanoyl-ACP -> CO2 + ACP + 14-methyl-3-oxo-hexa-decanoyl-ACP  (cytosol)
   Genes: STY1236 and STY1232

122. 14-methyl-3-oxo-hexa-decanoyl-ACP:NADP+ oxidoreductase (rxn05380_c0), EC 1.1.1.0
   NADPH + H+ + 14-methyl-3-oxo-hexa-decanoyl-ACP <-> NADP + 14-methyl-3-hydroxy-hexa-decanoyl-ACP  (cytosol)
   Genes: STY1234

123. 14-methyl-3-hydroxy-hexa-decanoyl-ACP hydro-lyase (rxn05381_c0), EC 4.2.1.0
   14-methyl-3-hydroxy-hexa-decanoyl-ACP -> H2O + 14-methyl-trans-hexa-dec-2-enoyl-ACP  (cytosol)

124. 14-methyl-trans-hexa-dec-2-enoyl-ACP:NAD+ oxidoreductase (A-specific) (rxn05438_c0), EC 1.3.1.0
   NADH + H+ + 14-methyl-trans-hexa-dec-2-enoyl-ACP -> NAD + 14-methyl-hexa-decanoyl-ACP  (cytosol)
   Genes: STY1352

125. anteisoheptadecanoyl-lipoteichoic acid synthesis (n=24), linked, N-acetylglucosamine substituted (rxn10311_c0), EC 2.7.8.-
   24 UDP-N-acetylglucosamine + Anteisoheptadecanoyllipoteichoic acid (n=24), linked, unsubstituted <-> 24 UDP + Anteisoheptadecanoyllipoteichoic acid (n=24), linked, N-acetyl-D-glucosamine  (cytosol)
   Genes: STY3637

126. citrate hydroxymutase (rxn00973_c0), EC 4.2.1.3
   Citrate <-> Isocitrate  (cytosol)
   Genes: STY1339 and STY0181

127. DNA replication (rxn13783_c0)
   -> DNA replication  (cytosol)
   Genes: STY3608 and STY0254 and STY0697 and STY1336 and STY3941 and HCM2.0040c [HCM2_._0040c] and STY3359 and STY3775 and STY3389 and STY4451 and STY3351 and STY2499 and STY4536 and STY0528 and STY2663 and STY3943 and STY3940 and STY1240 and HCM2.0015c [HCM2_._0015c]

128. rxn12008 (rxn12008_c0), EC 2.5.1.-
   Isopentenyldiphosphate + all-trans-Heptaprenyl diphosphate -> PPi + H+ + Farnesylfarnesylgeraniol  (cytosol)
   Genes: STY3484

129. aminopeptidase (rxn12637_c0), EC 3.4.13.18
   H2O + gly-asp-L <-> Glycine + L-Aspartate  (cytosol)
   Genes: STY0238 or STY4816 or STY1078 or STY0361 or STY0886 or STY2782 or (STY0886 and STY4868)

130. Gly-Phe aminopeptidase (rxn12846_c0), EC 3.4.11.2
   H2O + Gly-Phe <-> Glycine + L-Phenylalanine  (cytosol)
   Genes: STY0238 or STY4816 or STY1078 or STY0361 or STY0886 or STY2782 or (STY0886 and STY4868)

131. aminopeptidase (rxn12641_c0), EC 3.4.13.18
   H2O + L-alanylglycine <-> Glycine + L-Alanine  (cytosol)
   Genes: STY0238 or STY4816 or STY1078 or STY0361 or STY0886 or STY2782 or (STY0886 and STY4868)

132. Gly-Try aminopeptidase (rxn12847_c0), EC 3.4.11.2
   H2O + Gly-Tyr <-> Glycine + L-Tyrosine  (cytosol)
   Genes: STY0238 or STY4816 or STY1078 or STY0361 or STY0886 or STY2782 or (STY0886 and STY4868)

133. aminopeptidase (rxn12646_c0), EC 3.4.13.18
   H2O + Gly-Gln <-> Glycine + L-Glutamine  (cytosol)
   Genes: STY0238 or STY4816 or STY1078 or STY0361 or STY0886 or STY2782 or (STY0886 and STY4868)

134. Gly-Cys aminopeptidase (rxn12844_c0), EC 3.4.11.2
   H2O + Gly-Cys <-> Glycine + L-Cysteine  (cytosol)
   Genes: STY0238 or STY4816 or STY1078 or STY0361 or STY0886 or STY2782 or (STY0886 and STY4868)

135. methionyl aminopeptidase (rxn12634_c0)
   H2O + gly-glu-L <-> L-Glutamate + Glycine  (cytosol)
   Genes: STY0238 or STY4816 or STY1078 or STY0361 or STY0886 or STY2782 or (STY0886 and STY4868)

136. 10-Formyltetrahydrofolate:L-glutamate ligase (ADP-forming) (rxn01210_c0), EC 6.3.2.12, 6.3.2.17
   ATP + L-Glutamate + 10-Formyltetrahydrofolate -> ADP + Phosphate + H+ + 10-Formyl-THF-L-glutamate  (cytosol)
   Genes: STY2596

137. methionyl aminopeptidase (rxn12640_c0)
   H2O + ala-L-glu-L <-> L-Glutamate + L-Alanine  (cytosol)
   Genes: STY0238 or STY4816 or STY1078 or STY0361 or STY0886 or STY2782 or (STY0886 and STY4868)

138. 4-Hydroxy-L-glutamate:2-oxoglutarate aminotransferase (rxn02339_c0), EC 2.6.1.23
   2-Oxoglutarate + 4-Hydroxy-L-glutamate <-> L-Glutamate + 4-Hydroxy-2-oxoglutarate  (cytosol)
   Genes: STY1000 and STY3762

139. gamma-glutamyltranspeptidase family protein (rxn02792_c0), EC 2.3.2.2
   L-Glutamate + H+ + L-3-Cyanoalanine -> H2O + CO2 + gamma-Glutamyl-3-aminopropiononitrile  (cytosol)
   Genes: STY4260

140. methionyl aminopeptidase (rxn12644_c0)
   H2O + ala-L-Thr-L <-> L-Alanine + L-Threonine  (cytosol)
   Genes: STY0238 or STY4816 or STY1078 or STY0361 or STY0886 or STY2782 or (STY0886 and STY4868)

141. aminopeptidase (rxn12639_c0), EC 3.4.13.18
   H2O + Ala-Gln <-> L-Alanine + L-Glutamine  (cytosol)
   Genes: STY0238 or STY4816 or STY1078 or STY0361 or STY0886 or STY2782 or (STY0886 and STY4868)

142. aminopeptidase (rxn12633_c0), EC 3.4.13.18
   H2O + ala-L-asp-L <-> L-Alanine + L-Aspartate  (cytosol)
   Genes: STY0238 or STY4816 or STY1078 or STY0361 or STY0886 or STY2782 or (STY0886 and STY4868)

143. aminopeptidase (rxn12642_c0), EC 3.4.13.18
   H2O + Ala-His <-> L-Alanine + L-Histidine  (cytosol)
   Genes: STY0238 or STY4816 or STY1078 or STY0361 or STY0886 or STY2782 or (STY0886 and STY4868)

144. methionyl aminopeptidase (rxn12636_c0)
   H2O + H+ + met-L-ala-L <-> L-Alanine + L-Methionine  (cytosol)
   Genes: STY0238 or STY4816 or STY1078 or STY0361 or STY0886 or STY2782 or (STY0886 and STY4868)

145. aminopeptidase (rxn12635_c0), EC 3.4.13.18
   H2O + Gly-Met <-> Glycine + L-Methionine  (cytosol)
   Genes: STY0238 or STY4816 or STY1078 or STY0361 or STY0886 or STY2782 or (STY0886 and STY4868)

146. Gly-Leu aminopeptidase (rxn12845_c0), EC 3.4.11.2
   H2O + Gly-Leu <-> Glycine + L-Leucine  (cytosol)
   Genes: STY0238 or STY4816 or STY1078 or STY0361 or STY0886 or STY2782 or (STY0886 and STY4868)

147. methionyl aminopeptidase (rxn12645_c0)
   H2O + gly-asn-L <-> Glycine + L-Asparagine  (cytosol)
   Genes: STY0238 or STY4816 or STY1078 or STY0361 or STY0886 or STY2782 or (STY0886 and STY4868)

148. NAD kinase (dTTP) (rxn10060_c0), EC 2.7.1.23
   NAD + TTP <-> NADP + H+ + dTDP  (cytosol)
   Genes: STY2869

149. palmitoyl-lipoteichoic acid synthesis (n=24), linked, N-acetylglucosamine substituted (rxn10307_c0), EC 2.7.8.-
   24 UDP-N-acetylglucosamine + Palmitoyllipoteichoic acid (n=24), linked, unsubstituted <-> 24 UDP + Palmitoyllipoteichoic acid (n=24), linked, N-acetyl-D-glucosamine  (cytosol)
   Genes: STY3637

150. methionyl aminopeptidase (rxn12638_c0)
   H2O + gly-pro-L -> Glycine + L-Proline  (cytosol)
   Genes: STY0238 or STY4816 or STY1078 or STY0361 or STY0886 or STY2782 or (STY0886 and STY4868)

151. (S)-2-methylbutanoyl-CoA:oxygen 2,3-oxidoreductase (rxn02268_c0), EC 1.3.99.2
   O2 + 2 2-Methylbutyryl-CoA <-> 2 H2O + 2 Tiglyl-CoA  (cytosol)
   Genes: STY0354

152. FACOAL150(anteiso) (rxn05248_c0), EC 6.2.1.3
   ATP + CoA + fa4 -> PPi + AMP + fa4coa  (cytosol)
   Genes: STY1948

153. pyruvate ferredoxin oxidoreductase (rxn05938_c0), EC 1.2.7.1
   CO2 + Acetyl-CoA + H+ + Reducedferredoxin <-> CoA + Pyruvate + Oxidizedferredoxin  (cytosol)
   Genes: STY1419

154. 2-Acetolactate pyruvate-lyase (carboxylating) (rxn02185_c0), EC 2.2.1.6
   TPP + ALCTT <-> Pyruvate + 2-Hydroxyethyl-ThPP  (cytosol)
   Genes: STY3656 and STY3986 and STY0135 and STY3987 and STY3655 and STY0136

155. (S)-2-Aceto-2-hydroxybutanoate pyruvate-lyase (carboxylating) (rxn03194_c0), EC 2.2.1.6
   2-Oxobutyrate + 2-Hydroxyethyl-ThPP <-> TPP + 2-Aceto-2-hydroxybutanoate  (cytosol)
   Genes: STY3656 and STY3986 and STY0135 and STY3987 and STY3655 and STY0136

156. anteisopentadecanoyl-lipoteichoic acid synthesis (n=24), linked, N-acetylglucosamine substituted (rxn10314_c0), EC 2.7.8.-
   24 UDP-N-acetylglucosamine + Anteisopentadecanoyllipoteichoic acid (n=24), linked, unsubstituted <-> 24 UDP + Anteisopentadecanoyllipoteichoic acid (n=24), linked, N-acetyl-D-glucosamine  (cytosol)
   Genes: STY3637

157. NCAIR synthetase and NCAIR mutase (rxn05229_c0)
   ATP + H2CO3 + AIR -> ADP + Phosphate + H+ + 5'-Phosphoribosyl-4-carboxy-5-aminoimidazole  (cytosol)
   Genes: STY0581 and STY0582

158. 14-methyl-trans-pentadec-2-enoyl-ACP:NAD+ oxidoreductase (A-specific) (rxn05450_c0), EC 1.3.1.0
   NADH + H+ + 14-methyl-trans-pentadec-2-enoyl-ACP -> NAD + 14-methyl-pentadecanoyl-ACP  (cytosol)
   Genes: STY1352

159. 4-amino-5-hydroxymethyl-2-methylpyrimidine synthetase (rxn09997_c0)
   H2O + AIR <-> 0.5 O2 + Phosphate + H+ + Glycolaldehyde + Toxopyrimidine  (cytosol)
   Genes: STY3721

160. Ethanolamine:oxygen oxidoreductase (deaminating) (rxn01072_c0), EC 1.4.3.8
   NH3 + H2O2 + Glycolaldehyde -> H2O + O2 + Aminoethanol  (cytosol)

161. Acetyl-CoA:carbon-dioxide ligase (ADP-forming) (rxn06673_c0), EC 6.4.1.2
   Acetyl-CoA + Carboxybiotin-carboxyl-carrier protein -> Malonyl-CoA + Holo-[carboxylase]  (cytosol)
   Genes: STY0255 and STY2597

162. 10-methyl-trans-undec-2-enoyl-ACP:NAD+ oxidoreductase (A-specific) (rxn05448_c0), EC 1.3.1.0
   NADH + H+ + 10-methyl-trans-undec-2-enoyl-ACP -> NAD + 10-methyl-undecanoyl-ACP  (cytosol)
   Genes: STY1352

163. 10-methyl-undecanoyl-ACP:malonyl-[acyl-carrier-protein] C-acyltransferase (decarboxylating) (rxn05425_c0), EC 2.3.1.0
   Malonyl-acyl-carrierprotein- + 10-methyl-undecanoyl-ACP -> CO2 + ACP + 12-methyl-3-oxo-tridecanoyl-ACP  (cytosol)
   Genes: STY1236 and STY1232

164. 12-methyl-3-oxo-tridecanoyl-ACP:NADP+ oxidoreductase (rxn05426_c0), EC 1.1.1.0
   NADPH + H+ + 12-methyl-3-oxo-tridecanoyl-ACP <-> NADP + 12-methyl-3-hydroxy-tridecanoyl-ACP  (cytosol)
   Genes: STY1234

165. 6-methyl-trans-hept-2-enoyl-ACP:NAD+ oxidoreductase (A-specific) (rxn05446_c0), EC 1.3.1.0
   NADH + H+ + 6-methyl-trans-hept-2-enoyl-ACP -> NAD + 6-methyl-heptanoyl-ACP  (cytosol)
   Genes: STY1352

166. 6-methyl-heptanoyl-ACP:malonyl-[acyl-carrier-protein] C-acyltransferase (decarboxylating) (rxn05417_c0), EC 2.3.1.0
   Malonyl-acyl-carrierprotein- + 6-methyl-heptanoyl-ACP -> CO2 + ACP + 8-methyl-3-oxo-nonanoyl-ACP  (cytosol)
   Genes: STY1236 and STY1232

167. 8-methyl-3-oxo-nonanoyl-ACP:NADP+ oxidoreductase (rxn05418_c0), EC 1.1.1.0
   NADPH + H+ + 8-methyl-3-oxo-nonanoyl-ACP <-> NADP + 8-methyl-3-hydroxy-nonanoyl-ACP  (cytosol)
   Genes: STY1234

168. guanylate kinase (GMP:dATP) (rxn09562_c0)
   H+ + dATP + GMP <-> GDP + dADP  (cytosol)
   Genes: STY4052

169. RNA transcription (rxn13784_c0)
   -> RNA transcription  (cytosol)
   Genes: STY3383 and STY3939 and STY3731 and STY3390 and STY2827 and STY3732 and STY3468 and STY4383 and STY2610 and STY2861

170. aldehyde dehydrogenase (aminoacetaldehyde, NAD) (rxn05735_c0)
   H2O + NAD + Aminoacetaldehyde -> NADH + Glycine + 2 H+  (cytosol)
   Genes: STY3298 and HCM1.225 [HCM1_._225]

171. aminopeptidase (rxn12643_c0), EC 3.4.13.18
   H2O + Ala-Leu -> L-Alanine + L-Leucine  (cytosol)
   Genes: STY0238 or STY4816 or STY1078 or STY0361 or STY0886 or STY2782 or (STY0886 and STY4868)

172. FACOAL170(anteiso) (rxn05251_c0), EC 6.2.1.3
   ATP + CoA + fa12 -> PPi + AMP + fa12coa  (cytosol)
   Genes: STY1948

173. 2-octaprenyl-6-methoxyphenol hydroxylase (rxn12224_c0)
   O2 + 2-Octaprenyl-6-methoxyphenol -> H2O + 2-Octaprenyl-6-methoxy-1,4-benzoquinone  (cytosol)
   Genes: STY3213

174. Protein biosynthesis (rxn13782_c0)
   -> Protein biosynthesis  (cytosol)
   Genes: STY4384 and STY2117 and STY4315 and STY0052 and STY4749 and STY1775 and STY1776 and STY1778 and STY4361 and STY4351 and STY3733 and STY4374 and STY4360 and STY3524 and STY3734 and STY4066 and STY1772 and STY0239 and STY4357 and STY0261 and STY3196 and STY4370 and STY4350 and STY4144 and STY4382 and STY0512 and STY4863 and STY4814 and STY4366 and STY4375 and STY3774 and STY4373 and STY3464 and STY4379 and STY4365 and STY2860 and STY2654 and STY4372 and STY2384 and STY2109 and STY2767 and STY4371 and STY0961 and STY4368 and STY4359 and STY4390 and STY2948 and STY1230 and STY4067 and STY1004 and STY0699 and STY0585 and STY4143 and STY4747 and STY3735 and STY4750 and STY4377 and STY4367 and STY3939A and STY0055 and STY4376 and STY4381 and STY1673 and STY3388 and STY4369 and STY1773 and STY4363 and STY2863 and STY4362 and STY0513 and STY3483 and STY4380 and STY4364 and STY4358 and STY3525 and STY3482

175. dTDP-4-amino-4,6-dideoxy-D-glucose acetyltransferase (rxn09289_c0)
   Acetyl-CoA + dTDP-4-amino-4,6-dideoxy-D-glucose -> CoA + H+ + dTDP-4-acetamido-4,6-dideoxy-D-galactose  (cytosol)
   Genes: STY3631

176. Adenosine 3',5'-bisphosphate 3'-phosphohydrolase (rxn00137_c0), EC 3.1.3.7
   H2O + Adenosine 3-5-bisphosphate -> Phosphate + AMP  (cytosol)
   Genes: STY4762

177. citrate oxaloacetate-lyase (forming acetate from the pro-S carboxymethyl group of citrate) (rxn00265_c0), EC 4.1.3.6
   Citrate <-> Acetate + Oxaloacetate  (cytosol)
   Genes: (STY0671 and STY0069) or (STY0670 and STY0070) or (STY0068 and STY0672)

178. 2-Acetolactate methylmutase (rxn02187_c0), EC 5.4.99.3
   ALCTT <-> 2-Oxo-3-hydroxyisovalerate  (cytosol)
   Genes: STY3648

179. 3-Oxooctodecanoyl-ACP:malonyl-[acyl-carrier-protein] C-acyltransferase (decarboxylating) (rxn05460_c0), EC 2.3.1.0
   hexadecanoyl-acp + Malonyl-acyl-carrierprotein- -> CO2 + ACP + 3-Oxooctodecanoyl-ACP  (cytosol)
   Genes: STY1236 and STY1232

180. 3-Hydroxyoctodecanoyl-ACP:NADP+ oxidoreductase (rxn05461_c0), EC 1.1.1.0
   NADPH + H+ + 3-Oxooctodecanoyl-ACP <-> NADP + 3-Hydroxyoctodecanoyl-ACP  (cytosol)
   Genes: STY1234

181. isopentadecanoyl-lipoteichoic acid synthesis (n=24), linked, N-acetylglucosamine substituted (rxn10313_c0), EC 2.7.8.-
   24 UDP-N-acetylglucosamine + Isopentadecanoyllipoteichoic acid (n=24), linked, unsubstituted <-> 24 UDP + Isopentadecanoyllipoteichoic acid (n=24), linked, N-acetyl-D-glucosamine  (cytosol)
   Genes: STY3637

182. rxn04132 (rxn04132_c0)
   H2O + 5-Hydroxyisourate -> CO2 + H+ + (R)-Allantoin  (cytosol)

183. D-mannose-6-phosphate aldose-ketose-isomerase (rxn00559_c0), EC 5.3.1.8
   D-mannose-6-phosphate <-> D-fructose-6-phosphate  (cytosol)
   Genes: STY2317 and STY1655 and STY2293

184. ATP:D-fructose 6-phosphotransferase (rxn00547_c0), EC 2.7.1.1, 2.7.1.4
   ATP + D-Fructose <-> ADP + H+ + D-fructose-6-phosphate  (cytosol)
   Genes: STY3804

185. D-glucose-6-phosphate aldose-ketose-isomerase (rxn00558_c0), EC 5.3.1.9
   D-glucose-6-phosphate <-> D-fructose-6-phosphate  (cytosol)
   Genes: STY4417

186. isoheptadecanoyl-lipoteichoic acid synthesis (n=24), linked, N-acetylglucosamine substituted (rxn10310_c0), EC 2.7.8.-
   24 UDP-N-acetylglucosamine + Isoheptadecanoyllipoteichoic acid (n=24), linked, unsubstituted <-> 24 UDP + Isoheptadecanoyllipoteichoic acid (n=24), linked, N-acetyl-D-glucosamine  (cytosol)
   Genes: STY3637

187. FACOAL140(ISO) (rxn05247_c0), EC 6.2.1.3
   ATP + CoA + fa1 -> PPi + AMP + fa1coa  (cytosol)
   Genes: STY1948

188. beta-glucosidase (methyl-alpha-D-glucoside) (rxn09978_c0), EC 3.2.1.21
   H2O + alpha-Methyl-D-glucoside <-> D-Glucose + Methanol  (cytosol)
   Genes: STY4009

189. D-glucose aldose-ketose-isomerase (rxn00223_c0), EC 5.3.1.5
   D-Glucose <-> D-Fructose  (cytosol)
   Genes: STY4137

190. beta-glucosidase (rxn09979_c0), EC 3.2.1.21
   H2O + beta-Methylglucoside <-> D-Glucose + Methanol  (cytosol)
   Genes: STY4009

191. 4-methyl-trans-pent-2-enoyl-ACP:NAD+ oxidoreductase (A-specific) (rxn05445_c0), EC 1.3.1.0
   NADH + H+ + 4-methyl-trans-pent-2-enoyl-ACP -> NAD + 4-methyl-pentanoyl-ACP  (cytosol)
   Genes: STY1352

192. 4-methyl-pentanoyl-ACP:malonyl-[acyl-carrier-protein] C-acyltransferase (decarboxylating) (rxn05413_c0), EC 2.3.1.0
   Malonyl-acyl-carrierprotein- + 4-methyl-pentanoyl-ACP -> CO2 + ACP + 6-methyl-3-oxo-heptanoyl-ACP  (cytosol)
   Genes: STY1236 and STY1232

193. 6-methyl-3-oxo-heptanoyl-ACP:NADP+ oxidoreductase (rxn05414_c0), EC 1.1.1.0
   NADPH + H+ + 6-methyl-3-oxo-heptanoyl-ACP <-> NADP + 6-methyl-3-hydroxy-heptanoyl-ACP  (cytosol)
   Genes: STY1234

194. 12-methyl-trans-tridec-2-enoyl-ACP:NAD+ oxidoreductase (A-specific) (rxn05449_c0), EC 1.3.1.0
   NADH + H+ + 12-methyl-trans-tridec-2-enoyl-ACP -> NAD + 12-methyl-tridecanoyl-ACP  (cytosol)
   Genes: STY1352

195. 12-methyl-tridecanoyl-ACP:malonyl-[acyl-carrier-protein] C-acyltransferase (decarboxylating) (rxn05429_c0), EC 2.3.1.0
   Malonyl-acyl-carrierprotein- + 12-methyl-tridecanoyl-ACP -> CO2 + ACP + 14-methyl-3-oxo-pentadecanoyl-ACP  (cytosol)
   Genes: STY1236 and STY1232

196. 14-methyl-3-oxo-pentadecanoyl-ACP:NADP+ oxidoreductase (rxn05430_c0), EC 1.1.1.0
   NADPH + H+ + 14-methyl-3-oxo-pentadecanoyl-ACP <-> NADP + 14-methyl-3-hydroxy-pentadecanoyl-ACP  (cytosol)
   Genes: STY1234

197. glycerol-3-phosphate: acyl-coa acyltransferase (16:0) (rxn10202_c0), EC 2.3.1.15
   H+ + Glycerol-3-phosphate + Palmitoyl-CoA -> CoA + 1-hexadecanoyl-sn-glycerol 3-phosphate  (cytosol)
   Genes: STY4431 or (STY3386 and STY1231)

198. palmitoyl-1-acylglycerol-3-phosphate O-acyltransferase (rxn10211_c0), EC 2.3.1.51
   Palmitoyl-CoA + 1-hexadecanoyl-sn-glycerol 3-phosphate -> CoA + 1,2-dihexadecanoyl-sn-glycerol 3-phosphate  (cytosol)
   Genes: STY3350

199. FACOAL170(ISO) (rxn05252_c0), EC 6.2.1.3
   ATP + CoA + fa11 -> PPi + AMP + fa11coa  (cytosol)
   Genes: STY1948

200. stearoyl-lipoteichoic acid synthesis (n=24), linked, N-acetylglucosamine substituted (rxn10309_c0), EC 2.7.8.-
   24 UDP-N-acetylglucosamine + Stearoyllipoteichoic acid (n=24), linked, unsubstituted <-> 24 UDP + Stearoyllipoteichoic acid (n=24), linked, N-acetyl-D-glucosamine  (cytosol)
   Genes: STY3637

201. FACOAL150(ISO) (rxn05249_c0), EC 6.2.1.3
   ATP + CoA + fa3 -> PPi + AMP + fa3coa  (cytosol)
   Genes: STY1948

202. Dihydrolipoamide:NAD+ oxidoreductase (rxn01241_c0), EC 1.8.1.4
   NAD + Dihydrolipoamide <-> NADH + H+ + Lipoamide  (cytosol)
   Genes: STY0612

203. isohexadecanoyl-lipoteichoic acid synthesis (n=24), linked, N-acetylglucosamine substituted (rxn10315_c0), EC 2.7.8.-
   24 UDP-N-acetylglucosamine + Isohexadecanoyllipoteichoic acid (n=24), linked, unsubstituted <-> 24 UDP + Isohexadecanoyllipoteichoic acid (n=24), linked, N-acetyl-D-glucosamine  (cytosol)
   Genes: STY3637

204. 6-phospho-beta-D-glucosyl-(1->4)-D-glucose 6-phosphoglucohydrolase (rxn00608_c0), EC 3.2.1.86
   H2O + cellobiose 6-phoshate -> D-Glucose + D-glucose-6-phosphate  (cytosol)
   Genes: STY3207

205. 8-methyl-trans-non-2-enoyl-ACP:NAD+ oxidoreductase (A-specific) (rxn05447_c0), EC 1.3.1.0
   NADH + H+ + 8-methyl-trans-non-2-enoyl-ACP -> NAD + 8-methyl-nonanoyl-ACP  (cytosol)
   Genes: STY1352

206. 8-methyl-nonanoyl-ACP:malonyl-[acyl-carrier-protein] C-acyltransferase (decarboxylating) (rxn05421_c0), EC 2.3.1.0
   Malonyl-acyl-carrierprotein- + 8-methyl-nonanoyl-ACP -> CO2 + ACP + 10-methyl-3-oxo-undecanoyl-ACP  (cytosol)
   Genes: STY1236 and STY1232

207. 10-methyl-3-oxo-undecanoyl-ACP:NADP+ oxidoreductase (rxn05422_c0), EC 1.1.1.0
   NADPH + H+ + 10-methyl-3-oxo-undecanoyl-ACP <-> NADP + 10-methyl-3-hydroxy-undecanoyl-ACP  (cytosol)
   Genes: STY1234

208. 1,4-alpha-glucan-branching enzyme (rxn05740_c0)
   Phosphate + Glycogen <-> Glucose-1-phosphate + glycogen(n-1)  (cytosol)
   Genes: STY4282 or STY4276

209. rxn04133 (rxn04133_c0)
   H2O + 5-Hydroxyisourate -> CO2 + H+ + Allantoin  (cytosol)

210. Allantoin amidohydrolase (rxn01748_c0), EC 3.5.2.5
   H2O + Allantoin <-> Allantoate  (cytosol)
   Genes: STY0571

211. Acetamide amidohydrolase (rxn00231_c0), EC 3.5.1.4
   H2O + Acetamide -> NH3 + Acetate  (cytosol)
   Genes: STY0353

212. myristoyl-lipoteichoic acid synthesis (n=24), linked, N-acetylglucosamine substituted (rxn10308_c0), EC 2.7.8.-
   24 UDP-N-acetylglucosamine + Myristoyllipoteichoic acid (n=24), linked, unsubstituted <-> 24 UDP + Myristoyllipoteichoic acid (n=24), linked, N-acetyl-D-glucosamine  (cytosol)
   Genes: STY3637

213. protein-dithiol:NADP+ oxidoreductase (rxn06526_c0), EC 1.8.1.8
   NADP + Protein dithiol <-> NADPH + H+ + Protein disulfide  (cytosol)
   Genes: STY4682

214. Cystathionine L-homocysteine-lyase (deaminating) (rxn00950_c0), EC 4.4.1.8
   H2O + Cystathionine -> NH3 + Pyruvate + Homocysteine  (cytosol)
   Genes: STY3333

215. trans-Octodec-2-enoyl-ACP:NAD+ oxidoreductase (A-specific) (rxn05464_c0), EC 1.3.1.0
   NADH + H+ + trans-Octodec-2-enoyl-ACP -> NAD + Octodecanoyl-ACP  (cytosol)
   Genes: STY1352

216. 2-Methylpropanoyl-CoA:oxygen 2,3-oxidoreductase (rxn01923_c0), EC 1.3.99.2
   O2 + 2 Isobutyryl-CoA -> 2 H2O + 2 Methacrylyl-CoA  (cytosol)
   Genes: STY0354

217. isotetradecanoyl-lipoteichoic acid synthesis (n=24), linked, N-acetylglucosamine substituted (rxn10312_c0), EC 2.7.8.-
   24 UDP-N-acetylglucosamine + Isotetradecanoyllipoteichoic acid (n=24), linked, unsubstituted <-> 24 UDP + Isotetradecanoyllipoteichoic acid (n=24), linked, N-acetyl-D-glucosamine  (cytosol)
   Genes: STY3637

218. S-Adenosyl-L-methionine hydrolase (rxn00125_c0), EC 3.3.1.2
   H+ + 5-Methylthioadenosine + L-Homoserine -> H2O + S-Adenosyl-L-methionine  (cytosol)

219. Methyltransferase (rxn11944_c0), EC 2.1.1.-
   S-Adenosyl-L-methionine + Tetrahydropteroyltri-L-glutamate -> S-Adenosyl-homocysteine + H+ + 5-Methyltetrahydropteroyltri-L-glutamate  (cytosol)
   Genes: STY3594

220. peptide-methionine:thioredoxin-disulfide S-oxidoreductase (rxn07438_c0), EC 1.8.4.12
   H2O + trdox + Peptide-L-methionine <-> trdrd + Peptide-L-methionine (R)-S-oxide  (cytosol)
   Genes: STY1824

221. hydrogen peroxide reductase (thioredoxin) (rxn09296_c0), EC 1.11.1.-
   H2O2 + trdrd -> 2 H2O + trdox  (cytosol)
   Genes: STY3639